Cardiolipin Biosynthesis CL(12:0/i-17:0/i-20:0/a-25:0) (SMP0194535)

Organism: Homo sapiens
Category: Metabolite Pathway / Metabolic

Summary:
Cardiolipin (CL) is an important component of the inner mitochondrial membrane where it constitutes about 20% of the total lipid composition. It is essential for the optimal function of numerous enzymes that are involved in mitochondrial energy metabolism (Wikipedia). Cardiolipin biosynthesis occurs mainly in the mitochondria, but there also exists an alternative synthesis route for CDP-diacylglycerol that takes place in the endoplasmic reticulum. This second route may supplement this pathway. All membrane-localized enzymes are coloured dark green in the image. First, dihydroxyacetone phosphate (or glycerone phosphate) from glycolysis is used by the cytosolic enzyme glycerol-3-phosphate dehydrogenase [NAD(+)] to synthesize sn-glycerol 3-phosphate. Second, the mitochondrial outer membrane enzyme glycerol-3-phosphate acyltransferase esterifies an acyl-group to the sn-1 position of sn-glycerol 3-phosphate to form 1-acyl-sn-glycerol 3-phosphate (lysophosphatidic acid or LPA). Third, the enzyme 1-acyl-sn-glycerol-3-phosphate acyltransferase converts LPA into phosphatidic acid (PA or 1,2-diacyl-sn-glycerol 3-phosphate) by esterifying an acyl-group to the sn-2 position of the glycerol backbone. PA is then transferred to the inner mitochondrial membrane to continue cardiolipin synthesis. Fourth, magnesium-dependent phosphatidate cytidylyltransferase catalyzes the conversion of PA into CDP-diacylglycerol. Fifth, CDP-diacylglycerol--glycerol-3-phosphate 3-phosphatidyltransferase synthesizes phosphatidylglycerophosphate (PGP). Sixth, phosphatidylglycerophosphatase and protein-tyrosine phosphatase dephosphorylates PGP to form phosphatidylglycerol (PG). Last, cardiolipin synthase catalyzes the synthesis of cardiolipin by transferring a phosphatidyl group from a second CDP-diacylglycerol to PG. It requires a divalent metal cation cofactor.

Proteins:
Glycerol-3-phosphate dehydrogenase [NAD(+)], cytoplasmic (GPD1, P21695); 1-Acyl-sn-glycerol-3-phosphate acyltransferase epsilon (AGPAT5, Q9NUQ2); Phosphatidate cytidylyltransferase 2 (CDS2, O95674); CDP-diacylglycerol--glycerol-3-phosphate 3-phosphatidyltransferase, mitochondrial (PGS1, Q32NB8); Phosphatidylglycerophosphatase and protein-tyrosine phosphatase 1 (PTPMT1, Q8WUK0); Cardiolipin synthase (CRLS1, Q9UJA2); Glycerol-3-phosphate acyltransferase

Genes in the diagram:
GPAM

Metabolites:
CDP-DG(i-20:0/a-25:0); Coenzyme A; Cytidine monophosphate; Cytidine triphosphate; Dihydroxyacetone phosphate; Glycerol 3-phosphate; Hydrogen Ion; Isoheptadecanoyl-CoA; Lauroyl-CoA; LysoPA(12:0/0:0); NAD; NADH; PG(16:0/16:0); Phosphate; Pyrophosphate; Water

Reactions among these elements:
1. Dihydroxyacetone phosphate + NADH => Glycerol 3-phosphate + NAD; catalysed by Glycerol-3-phosphate dehydrogenase [NAD(+)], cytoplasmic (GPD1)
2. Lauroyl-CoA + Glycerol 3-phosphate => Coenzyme A + LysoPA(12:0/0:0); catalysed by Glycerol-3-phosphate acyltransferase (GPAM), glycerol-3-phosphate acyltransferase

References:
PMID 16678169, PMID 21173190, PMID 22409430, PMID 16460752, PMID 24549054, PMID 7772607, PMID 14702039, PMID 17974005